# Cardiolipin Biosynthesis CL(i-13:0/20:0/20:0/a-25:0) (PW334700)

Organism: Mus musculus
Category: Metabolic
Propagated by homology from PW247944

## Summary
Cardiolipin (CL) is an important component of the inner mitochondrial membrane where it constitutes about 20% of the total lipid composition. It is essential for the optimal function of numerous enzymes that are involved in mitochondrial energy metabolism (Wikipedia). Cardiolipin biosynthesis occurs mainly in the mitochondria, but there also exists an alternative synthesis route for CDP-diacylglycerol that takes place in the endoplasmic reticulum. This second route may supplement this pathway. All membrane-localized enzymes are coloured dark green in the image. First, dihydroxyacetone phosphate (or glycerone phosphate) from glycolysis is used by the cytosolic enzyme glycerol-3-phosphate dehydrogenase [NAD(+)] to synthesize sn-glycerol 3-phosphate. Second, the mitochondrial outer membrane enzyme glycerol-3-phosphate acyltransferase esterifies an acyl-group to the sn-1 position of sn-glycerol 3-phosphate to form 1-acyl-sn-glycerol 3-phosphate (lysophosphatidic acid or LPA). Third, the enzyme 1-acyl-sn-glycerol-3-phosphate acyltransferase converts LPA into phosphatidic acid (PA or 1,2-diacyl-sn-glycerol 3-phosphate) by esterifying an acyl-group to the sn-2 position of the glycerol backbone. PA is then transferred to the inner mitochondrial membrane to continue cardiolipin synthesis. Fourth, magnesium-dependent phosphatidate cytidylyltransferase catalyzes the conversion of PA into CDP-diacylglycerol. Fifth, CDP-diacylglycerol--glycerol-3-phosphate 3-phosphatidyltransferase synthesizes phosphatidylglycerophosphate (PGP). Sixth, phosphatidylglycerophosphatase and protein-tyrosine phosphatase dephosphorylates PGP to form phosphatidylglycerol (PG). Last, cardiolipin synthase catalyzes the synthesis of cardiolipin by transferring a phosphatidyl group from a second CDP-diacylglycerol to PG. It requires a divalent metal cation cofactor.

## Reactions among these elements
1. Dihydroxyacetone phosphate + NADH => Glycerol 3-phosphate + NAD; catalyst: Glycerol-3-phosphate dehydrogenase [NAD(+)], cytoplasmic (Gpd1)
2. Isotridecanoyl-CoA + Glycerol 3-phosphate => Coenzyme A + LysoPA(i-13:0/0:0); catalyst: Glycerol-3-phosphate acyltransferase

## Proteins
Glycerol-3-phosphate dehydrogenase [NAD(+)], cytoplasmic (Gpd1, P13707); Glycerol-3-phosphate dehydrogenase [NAD(+)], cytoplasmic (Gpd1, Q5DTS5); 1-Acyl-sn-glycerol-3-phosphate acyltransferase epsilon (Agpat5, Q9D1E8); 1-acyl-sn-glycerol-3-phosphate acyltransferase epsilon (Agpat5, Q8CGN6); Phosphatidate cytidylyltransferase 2 (Cds2, Q99L43); Phosphatidate cytidylyltransferase 2 (Cds2, Q6NSU1); CDP-diacylglycerol--glycerol-3-phosphate 3-phosphatidyltransferase, mitochondrial (Pgs1, Q8BHF7); CDP-diacylglycerol--glycerol-3-phosphate 3-phosphatidyltransferase, mitochondrial (Pgs1, Q8R4R7); Phosphatidylglycerophosphatase and protein-tyrosine phosphatase 1 (Ptpmt1, Q66GT5); Phosphatidylglycerophosphatase and protein-tyrosine phosphatase 1 (Ptpmt1, Q9D622); Glycerol-3-phosphate acyltransferase; Cardiolipin synthase

## Genes in the diagram
Gpam, Crls1

## Metabolites
Coenzyme A; Cytidine monophosphate; Cytidine triphosphate; Dihydroxyacetone phosphate; Eicosanoyl-CoA; Glycerol 3-phosphate; Hydrogen Ion; Isotridecanoyl-CoA; LysoPA(i-13:0/0:0); NAD; NADH; PG(16:0/16:0); Phosphate; Pyrophosphate; Water